A KEGG organism pathway
Organism: Streptomyces sp. CNQ-509 (Prokaryotes > Bacteria > Actinomycetota > Streptomyces)
The steps and any description are KEGG's general ones. This genome's genes are matched to them by orthology.

Reaction sequence 1
(1) GDP-mannose => GDP-4-dehydro-6-deoxy-D-mannose. GDP-mannose <=> GDP-4-dehydro-6-deoxy-D-mannose + H2O (R00888, EC 4.2.1.47). Catalysed by GDPmannose 4,6-dehydratase: AA958_07325.
(2) GDP-4-dehydro-6-deoxy-D-mannose => GDP-L-fucose. GDP-L-fucose + NADP+ <=> GDP-4-dehydro-6-deoxy-D-mannose + NADPH + H+ (R05692, EC 1.1.1.271). Catalysed by GDP-L-fucose synthase: AA958_07320.

Further reactions
- UDP-glucose => UDP-glucuronate. UDP-glucose + H2O + 2 NAD+ <=> UDP-glucuronate + 2 NADH + 2 H+ (R00286, EC 1.1.1.22). Catalysed by UDPglucose 6-dehydrogenase: AA958_11470, AA958_25195.
- N-Acetyl-D-mannosamine 6-phosphate <=> N-Acetylneuraminate 9-phosphate. N-Acetylneuraminate 9-phosphate + Orthophosphate <=> N-Acetyl-D-mannosamine 6-phosphate + Phosphoenolpyruvate + H2O (R04435, EC 2.5.1.56). Catalysed by N-acetylneuraminate synthase: AA958_21930.
- UDP-N-acetyl-alpha-D-glucosamine => UDP-N-acetyl-2-amino-2-deoxy-D-glucuronate. UDP-N-acetyl-alpha-D-glucosamine + 2 NAD+ + H2O <=> UDP-N-acetyl-2-amino-2-deoxy-D-glucuronate + 2 NADH + 2 H+ (R00421, EC 1.1.1.136). Catalysed by UDP-N-acetyl-D-glucosamine dehydrogenase: AA958_08030, AA958_08870, AA958_21535.
- N-Acetyl-D-mannosamine => N-Acetylneuraminate. N-Acetylneuraminate + Orthophosphate <=> N-Acetyl-D-mannosamine + Phosphoenolpyruvate + H2O (R01804, EC 2.5.1.56). Catalysed by N-acetylneuraminate synthase: AA958_21930.
- D-Mannose 1-phosphate <=> GDP-mannose. GTP + D-Mannose 1-phosphate <=> Diphosphate + GDP-mannose (R00885, EC 2.7.7.13). Catalysed by mannose-1-phosphate guanylyltransferase / phosphomannomutase: AA958_01575.
- D-Glucose 1-phosphate <=> UDP-glucose. UTP + D-Glucose 1-phosphate <=> Diphosphate + UDP-glucose (R00289, EC 2.7.7.9). Catalysed by UTP--glucose-1-phosphate uridylyltransferase: AA958_12350.
- N-Acetyl-alpha-D-glucosamine 1-phosphate => UDP-N-acetyl-alpha-D-glucosamine. UTP + N-Acetyl-alpha-D-glucosamine 1-phosphate <=> Diphosphate + UDP-N-acetyl-alpha-D-glucosamine (R00416, EC 2.7.7.23). Catalysed by bifunctional UDP-N-acetylglucosamine pyrophosphorylase / glucosamine-1-phosphate N-acetyltransferase: glmU (AA958_12000).

Compounds on the reference map, across all species
UDP-glucose; UDP-N-acetyl-alpha-D-glucosamine; GDP-mannose; D-Glucose 1-phosphate; CMP-N-acetylneuraminate; UDP-glucuronate; D-Ribulose 5-phosphate; UDP-N-acetyl-D-galactosamine; N-Acetylneuraminate; D-Mannose 6-phosphate; GDP-L-fucose; CDP-glucose; D-Mannose 1-phosphate; N-Acetyl-D-mannosamine; dTDP-4-dehydro-beta-L-rhamnose; dTDP-glucose; Ferricytochrome b5; Ferrocytochrome b5; D-Arabinose 5-phosphate; UDP-N-acetyl-D-mannosamine; 3-Deoxy-D-manno-octulosonate; CDP-4-dehydro-6-deoxy-D-glucose; GDP-4-dehydro-6-deoxy-D-mannose; CDP-abequose; UDP-L-rhamnose; UDP-L-iduronate; GDP-6-deoxy-D-talose; GDP-6-deoxy-D-mannose; dTDP-6-deoxy-beta-L-talose; dTDP-L-rhamnose; N-Glycoloyl-neuraminate; CDP-3,6-dideoxy-D-glucose; CDP-3,6-dideoxy-D-mannose; CMP-N-glycoloylneuraminate; UDP-4-dehydro-6-deoxy-D-glucose; CMP-3-deoxy-D-manno-octulosonate; N-Acetyl-D-mannosamine 6-phosphate; dTDP-4-amino-4,6-dideoxy-D-glucose; CDP-4-dehydro-3,6-dideoxy-D-glucose; dTDP-4-amino-4,6-dideoxy-D-galactose; 3-Deoxy-D-manno-octulosonate 8-phosphate; N-Acetyl-alpha-D-glucosamine 1-phosphate; UDP-N-acetyl-2-amino-2-deoxy-D-glucuronate; UDP-2-acetamido-4-dehydro-2,6-dideoxyglucose; UDP-2-acetamido-4-amino-2,4,6-trideoxy-alpha-D-glucose; Sedoheptulose 7-phosphate; dTDP-4-acetamido-4,6-dideoxy-D-glucose; UDP-N-acetyl-D-mannosaminouronate; N-Acetylneuraminate 9-phosphate; ADP-D-glycero-beta-D-manno-heptose; ADP-L-glycero-beta-D-manno-heptose; dTDP-D-fucose; D-glycero-beta-D-manno-Heptose 7-phosphate; D-glycero-beta-D-manno-Heptose 1-phosphate; D-glycero-beta-D-manno-Heptose 1,7-bisphosphate; dTDP-4-oxo-6-deoxy-D-glucose; dTDP-3-oxo-6-deoxy-D-glucose; dTDP-3-amino-3,6-dideoxy-D-glucose; UDP-N-acetyl-D-galactosaminuronic acid; UDP-L-Ara4N; UDP-L-Ara4FN; UDP-L-Ara4O; Undecaprenyl phosphate alpha-L-Ara4FN; Undecaprenyl phosphate alpha-L-Ara4N; CDP-4-dehydro-3,6-dideoxy-D-glucose epimer; CDP-ascarylose; UDP-4-keto-rhamnose; UDP-2,3-diacetamido-2,3-dideoxy-alpha-D-glucuronate; UDP-2,3-diacetamido-2,3-dideoxy-alpha-D-mannuronate; UDP-2-acetamido-2,6-dideoxy-beta-L-arabino-hexos-4-ulose; D-glycero-alpha-D-manno-Heptose 7-phosphate; D-glycero-alpha-D-manno-Heptose 1,7-bisphosphate; D-glycero-alpha-D-manno-Heptose 1-phosphate; GDP-D-glycero-alpha-D-manno-heptose; dTDP-3-amino-3,6-dideoxy-alpha-D-galactopyranose; dTDP-3-dehydro-6-deoxy-alpha-D-galactopyranose; UDP-4-amino-4,6-dideoxy-N-acetyl-beta-L-altrosamine; UDP-2,4-bis(acetamido)-2,4,6-trideoxy-beta-L-altropyranose; 2,4-Bis(acetamido)-2,4,6-trideoxy-beta-L-altropyranose; Pseudaminic acid; CMP-pseudaminic acid; dTDP-3-acetamido-3,6-dideoxy-alpha-D-galactopyranose; UDP-N,N'-diacetylbacillosamine; UDP-2-acetamido-3-amino-2,3-dideoxy-alpha-D-glucuronate; UDP-2-acetamido-2-deoxy-alpha-D-ribo-hex-3-uluronate; dTDP-4-acetamido-4,6-dideoxy-alpha-D-galactose; N,N'-Diacetyllegionaminate; CMP-N,N'-diacetyllegionaminate; 2,4-Diacetamido-2,4,6-trideoxy-D-mannopyranose; GDP-4-dehydro-3,6-dideoxy-alpha-D-mannose; GDP-beta-L-colitose; GDP-4-amino-4,6-dideoxy-alpha-D-mannose; GDP-4-acetamido-4,6-dideoxy-alpha-D-mannose; dTDP-alpha-D-fucofuranose; UDP-2-acetamido-2,6-dideoxy-beta-L-talose; UDP-2-acetamido-2,6-dideoxy-beta-L-lyxo-4-hexulose; UDP-N-acetyl-beta-L-fucosamine; 3-Deoxy-D-glycero-D-galacto-non-2-ulopyranosonate; 3-Deoxy-D-glycero-D-galacto-non-2-ulopyranosonate 9-phosphate; CMP-3-deoxy-D-glycero-D-galacto-non-2-ulopyranosonate; UDP-2-acetamido-2-deoxy-alpha-D-galacturonamide; UDP-2,3-dideoxy-2-acetamido-3-acetamidino-alpha-D-mannuronic acid; UDP-2-acetamido-4-(D-alanylamino)-2,4,6-trideoxy-alpha-D-glucopyranose; UDP-2-acetamido-4-(D-alanylamino)-2,4,6-trideoxy-alpha-D-mannopyranose; 2-Acetamido-4-(D-alanylamino)-2,4,6-trideoxy-D-mannopyranose; 5-N-Acetyl-7-N-(D-alanyl)-legionaminic acid; CMP-5-N-acetyl-7-N-(D-alanyl)-legionaminic acid; UDP-2,4-diacetamido-2,4,6-trideoxy-beta-L-idose; UDP-2,4-diacetamido-2,4,6-trideoxy-beta-L-gulose; 2,4-Diacetamido-2,4,6-trideoxy-beta-L-gulose; 5,7-Diacetamido-3,5,7,9-tetradeoxy-L-glycero-D-galacto-non-2-ulosonic acid; CMP-5,7-diacetamido-3,5,7,9-tetradeoxy-L-glycero-D-galacto-non-2-ulosonic acid; dTDP-3-acetamido-3,6-dideoxy-alpha-D-glucose; UDP-2-acetamido-2,6-dideoxy-alpha-D-galactose; UDP-2-acetamido-2,6-dideoxy-alpha-D-glucose; UDP-2,6-dideoxy-2-acetamidino-beta-L-galactose; UDP-4-amino-4,6-dideoxy-N-acetyl-beta-L-idosamine; GDP-N-formyl-alpha-D-perosamine; UDP-2-acetamido-4-amino-2,4,6-trideoxy-D-galactose; UDP-2-acetamido-2-deoxy-L-altruronic acid; UDP-N-acetyl-alpha-D-xylosamine; UDP-yelosamine

The pathway described above: O-Antigen nucleotide sugar biosynthesis - Streptomyces sp. CNQ-509
KEGG pathway strc00541
Class: Metabolism > Glycan biosynthesis and metabolism

Modules complete in this genome
- GDP-L-Fuc biosynthesis, GDP-Man => GDP-L-Fuc (M01016)

Related pathways
- Pentose phosphate pathway; Fructose and mannose metabolism; Amino sugar and nucleotide sugar metabolism
